Cardiolipin Biosynthesis CL(20:4(5Z,8Z,11Z,14Z)/18:0/22:5(4Z,7Z,10Z,13Z,16Z)/16:0) (SMP0694878)

Organism: Rattus norvegicus
Category: Metabolite Pathway / Metabolic
Propagated by homology from SMP023867

Description
Cardiolipin (CL) is an important component of the inner mitochondrial membrane where it constitutes about 20% of the total lipid composition. It is essential for the optimal function of numerous enzymes that are involved in mitochondrial energy metabolism (Wikipedia). Cardiolipin biosynthesis occurs mainly in the mitochondria, but there also exists an alternative synthesis route for CDP-diacylglycerol that takes place in the endoplasmic reticulum. This second route may supplement this pathway. All membrane-localized enzymes are coloured dark green in the image. First, dihydroxyacetone phosphate (or glycerone phosphate) from glycolysis is used by the cytosolic enzyme glycerol-3-phosphate dehydrogenase [NAD(+)] to synthesize sn-glycerol 3-phosphate. Second, the mitochondrial outer membrane enzyme glycerol-3-phosphate acyltransferase esterifies an acyl-group to the sn-1 position of sn-glycerol 3-phosphate to form 1-acyl-sn-glycerol 3-phosphate (lysophosphatidic acid or LPA). Third, the enzyme 1-acyl-sn-glycerol-3-phosphate acyltransferase converts LPA into phosphatidic acid (PA or 1,2-diacyl-sn-glycerol 3-phosphate) by esterifying an acyl-group to the sn-2 position of the glycerol backbone. PA is then transferred to the inner mitochondrial membrane to continue cardiolipin synthesis. Fourth, magnesium-dependent phosphatidate cytidylyltransferase catalyzes the conversion of PA into CDP-diacylglycerol. Fifth, CDP-diacylglycerol--glycerol-3-phosphate 3-phosphatidyltransferase synthesizes phosphatidylglycerophosphate (PGP). Sixth, phosphatidylglycerophosphatase and protein-tyrosine phosphatase dephosphorylates PGP to form phosphatidylglycerol (PG). Last, cardiolipin synthase catalyzes the synthesis of cardiolipin by transferring a phosphatidyl group from a second CDP-diacylglycerol to PG. It requires a divalent metal cation cofactor.

References
PMID 15057822, PMID 22673903, PMID 15489334, PMID 15632090